Fe+ in Faecalibacterium prausnitzii
Subsystem of Faecalibacterium prausnitzii A2-165 (pvilaca/metabolicmodels), a genome-scale metabolic model of Faecalibacterium prausnitzii. It holds 3 reactions.

1. iron (II) transport via ABC system (periplasm)
   ATP [cytosol] + H2O [cytosol] + Fe2+ [extraorganism] → ADP [cytosol] + H+ [cytosol] + Phosphate [cytosol] + Fe2+ [cytosol]

2. iron (III) transport via ABC system (periplasm to cytoplasm), EC 3.6.3.30
   ATP [cytosol] + H2O [cytosol] + Fe3+ [extraorganism] → ADP [cytosol] + H+ [cytosol] + Phosphate [cytosol] + Fe3+ [cytosol]

3. iron (+2) transport in via permease (no H+)
   Fe2+ [extraorganism] → Fe2+ [cytosol]